Citric Acid Cycle in Gordonibacter massiliensis Marseille P2775
Subsystem of EMBL GEMs Gordonibacter massiliensis Marseille P2775, a genome-scale metabolic model of Gordonibacter massiliensis Marseille P2775. It holds 8 reactions and 8 genes.
The model file names no subsystems; reactions are grouped by the subsystem or pathway that their identifiers have in BiGG, VMH, KEGG or MetaCyc, so a group may be only a fragment of its pathway.

reaction | equation | compartment | EC | gene rule | PMID
MDH: Malate dehydrogenase | L-Malate + NAD+ <=> H+ + NADH + Oxaloacetate | cytosol | 1.1.1.37 | WP_080142215.1 or WP_080143419.1 or WP_080145034.1 | -
CS: Citrate synthase | Acetyl-CoA + H2O + Oxaloacetate => Citrate + CoA + H+ | cytosol | 2.3.3.3 | WP_080144215.1 | -
ACONT: Aconitase | Citrate <=> Isocitrate | cytosol | 4.2.1.3 | WP_080142106.1 | -
ACONTb: Aconitase (half-reaction B, Isocitrate hydro-lyase) | Cis-Aconitate + H2O <=> Isocitrate | cytosol | 4.2.1.3 | WP_080142106.1 | -
ICDHyr: Isocitrate dehydrogenase (NADP) | Isocitrate + NADP+ <=> 2-Oxoglutarate + CO2 + NADPH | cytosol | 1.1.1.42 | WP_080142123.1 | -
OXGDC: 2 oxoglutarate decarboxylase | 2-Oxoglutarate + H+ => CO2 + Succinic semialdehyde | cytosol | 4.1.1.71 | WP_080144049.1 | -
ACONTa: Aconitase (half-reaction A, Citrate hydro-lyase) | Citrate <=> Cis-Aconitate + H2O | cytosol | 4.2.1.3 | WP_080142106.1 | -
SUCD1: Succinate dehydrogenase | FADH2 + Fumarate => FAD + Succinate | cytosol | 1.3.5.1 | WP_080143761.1 | -